A KEGG organism pathway
Organism: Enterobacter sp. R4-368 (Prokaryotes > Bacteria > Enterobacteria > Enterobacter)
Genes are placed on KEGG's reference pathway by orthology. The organism may not use every step.

[Reactions]
- di-trans,poly-cis-Undecaprenyl diphosphate => di-trans,poly-cis-Undecaprenyl phosphate. di-trans,poly-cis-Undecaprenyl diphosphate + H2O <=> di-trans,poly-cis-Undecaprenyl phosphate + Orthophosphate (R05627, EC 3.6.1.27). Catalysed by undecaprenyl-diphosphatase: H650_11720; undecaprenyl-diphosphatase: H650_23035.
- D-Alanine + (DAG)1 (Glc)2 (GlcNAc)1 (Gro)2 (*)1 (P)2 => (Ala)1 (DAG)1 (Glc)2 (GlcNAc)1 (Gro)2 (*)1 (P)2. ATP + D-Alanine + G13185 <=> AMP + Diphosphate + G13186 (R12812, EC 6.1.1.13). Catalysed by D-alanine--poly(phosphoribitol) ligase subunit 1: H650_04540; membrane protein involved in D-alanine export: H650_04535; D-alanine transfer protein: H650_04525; D-alanine--poly(phosphoribitol) ligase subunit 2: H650_04545.
- D-Alanine + (DAG)1 (Gal)2 (Glc)1 (Gro)2 (*)1 (P)2 => (Ala)1 (DAG)1 (Gal)2 (Glc)1 (Gro)2 (*)1 (P)2. ATP + D-Alanine + G13192 <=> AMP + Diphosphate + G13193 (R12904, EC 6.1.1.13). Catalysed by D-alanine--poly(phosphoribitol) ligase subunit 1: H650_04540; membrane protein involved in D-alanine export: H650_04535; D-alanine transfer protein: H650_04525; D-alanine--poly(phosphoribitol) ligase subunit 2: H650_04545.
- UDP-N-acetyl-D-glucosamine + di-trans,poly-cis-Undecaprenyl phosphate => N-Acetyl-alpha-D-glucosaminyl-diphospho-ditrans,octacis-undecaprenol. UDP-N-acetyl-D-glucosamine + di-trans,poly-cis-Undecaprenyl phosphate <=> N-Acetyl-alpha-D-glucosaminyl-diphospho-ditrans,octacis-undecaprenol + UMP (R12859, EC 2.7.8.33). Catalysed by UDP-GlcNAc:undecaprenyl-phosphate/decaprenyl-phosphate GlcNAc-1-phosphate transferase: H650_16075.
- D-Alanine + alpha-Glycosylated WTA => (Ala)1 (Glc)1 (GlcNAc)1 (Gro)2 (ManNAc)1 (*)1 (P)2 (PP-Und)1. ATP + D-Alanine + alpha-Glycosylated WTA <=> AMP + Diphosphate + G13180 (R12863, EC 6.1.1.13). Catalysed by D-alanine--poly(phosphoribitol) ligase subunit 1: H650_04540; membrane protein involved in D-alanine export: H650_04535; D-alanine transfer protein: H650_04525; D-alanine--poly(phosphoribitol) ligase subunit 2: H650_04545.
- D-Alanine + beta-Glycosylated WTA => (Ala)1 (Glc)1 (GlcNAc)1 (Gro)1 (ManNAc)1 (Rib-ol)2 (*)1 (P)3 (PP-Und)1. ATP + D-Alanine + beta-Glycosylated WTA <=> AMP + Diphosphate + G13171 (R12867, EC 6.1.1.13). Catalysed by D-alanine--poly(phosphoribitol) ligase subunit 1: H650_04540; membrane protein involved in D-alanine export: H650_04535; D-alanine transfer protein: H650_04525; D-alanine--poly(phosphoribitol) ligase subunit 2: H650_04545.
- D-Alanine + alpha-O-GlcNAcylated WTA => (Ala)1 (GlcNAc)2 (Gro)2 (ManNAc)1 (Rib-ol)1 (*)1 (P)3 (PP-Und)1. ATP + D-Alanine + alpha-O-GlcNAcylated WTA <=> AMP + Diphosphate + G13175 (R12871, EC 6.1.1.13). Catalysed by D-alanine--poly(phosphoribitol) ligase subunit 1: H650_04540; membrane protein involved in D-alanine export: H650_04535; D-alanine transfer protein: H650_04525; D-alanine--poly(phosphoribitol) ligase subunit 2: H650_04545.
- D-Alanine + beta-O-GlcNAcylated WTA => (Ala)1 (GlcNAc)2 (Gro)2 (ManNAc)1 (Rib-ol)1 (*)1 (P)3 (PP-Und)1. ATP + D-Alanine + beta-O-GlcNAcylated WTA <=> AMP + Diphosphate + G13177 (R12873, EC 6.1.1.13). Catalysed by D-alanine--poly(phosphoribitol) ligase subunit 1: H650_04540; membrane protein involved in D-alanine export: H650_04535; D-alanine transfer protein: H650_04525; D-alanine--poly(phosphoribitol) ligase subunit 2: H650_04545.
- D-Alanine + (GlcNAc)2 (Gro)2 (ManNAc)1 (Rib-ol)1 (*)1 (P)3 (PP-Und)1 => (Ala)1 (GlcNAc)2 (Gro)2 (ManNAc)1 (Rib-ol)1 (*)1 (P)3 (PP-Und)1. ATP + D-Alanine + G13178 <=> AMP + Diphosphate + G13179 (R12875, EC 6.1.1.13). Catalysed by D-alanine--poly(phosphoribitol) ligase subunit 1: H650_04540; membrane protein involved in D-alanine export: H650_04535; D-alanine transfer protein: H650_04525; D-alanine--poly(phosphoribitol) ligase subunit 2: H650_04545.

This pathway is Teichoic acid biosynthesis - Enterobacter sp. R4-368.
KEGG pathway enr00552
Class: Metabolism > Glycan biosynthesis and metabolism
